A KEGG organism pathway
Organism: Microbacterium oxydans (Prokaryotes > Bacteria > Actinomycetota > Microbacterium) (part 4 of 7)
The steps and any description are KEGG's general ones. This genome's genes are matched to them by orthology.

## Reaction sequence 54
(7) Quinolinate <=> Nicotinate D-ribonucleotide. Reaction R03348 (nadC), as in step 3 of reaction sequence 23.
(8) Nicotinate D-ribonucleotide <=> Deamino-NAD+. Reaction R03005 (nadD), as in step 4 of reaction sequence 23.
(9) Deamino-NAD+ <=> NAD+. Reaction R00189 (nadE), as in step 5 of reaction sequence 23.

## Reaction sequence 55 (genes listed for only part of it)
(1) Chorismate <=> Anthranilate. Reaction R00985 or R00986. No gene is listed for this step.
(2) Anthranilate <=> N-(5-Phospho-D-ribosyl)anthranilate. N-(5-Phospho-D-ribosyl)anthranilate + Diphosphate <=> Anthranilate + 5-Phospho-alpha-D-ribose 1-diphosphate (R01073, EC 2.4.2.18). Catalysed by anthranilate phosphoribosyltransferase: trpD (CVS54_01521).
(3) N-(5-Phospho-D-ribosyl)anthranilate <=> 1-(2-Carboxyphenylamino)-1-deoxy-D-ribulose 5-phosphate (R03509, EC 5.3.1.24). Catalysed by phosphoribosyl isomerase A: hisA.
(4) 1-(2-Carboxyphenylamino)-1-deoxy-D-ribulose 5-phosphate <=> Indoleglycerol phosphate. 1-(2-Carboxyphenylamino)-1-deoxy-D-ribulose 5-phosphate <=> Indoleglycerol phosphate + CO2 + H2O (R03508, EC 4.1.1.48). Catalysed by indole-3-glycerol phosphate synthase: trpC (CVS54_01879).
(5) Indoleglycerol phosphate <=> L-Tryptophan. L-Serine + Indoleglycerol phosphate <=> L-Tryptophan + D-Glyceraldehyde 3-phosphate + H2O (R02722, EC 4.2.1.20). Catalysed by tryptophan synthase alpha chain: trpA (CVS54_01881); tryptophan synthase beta chain: trpB (CVS54_01880).

## Reaction sequence 56 (genes listed for only part of it)
(1) L-Valine <=> 3-Methyl-2-oxobutanoic acid. Reaction R01214 (ilvE), as in step 5 of reaction sequence 4.
(2) 3-Methyl-2-oxobutanoic acid <=> 2-Dehydropantoate. 5,10-Methylenetetrahydrofolate + 3-Methyl-2-oxobutanoic acid + H2O <=> Tetrahydrofolate + 2-Dehydropantoate (R01226, EC 2.1.2.11). Catalysed by 3-methyl-2-oxobutanoate hydroxymethyltransferase: panB (CVS54_00312).
(3) 2-Dehydropantoate <=> (R)-Pantoate. Reaction R02472. No gene is listed for this step.
(4) New starting compound: L-Aspartate <=> beta-Alanine. L-Aspartate <=> beta-Alanine + CO2 (R00489, EC 4.1.1.15). Catalysed by glutamate decarboxylase: gadB.
(5) (R)-Pantoate + beta-Alanine <=> Pantothenate. ATP + (R)-Pantoate + beta-Alanine <=> AMP + Diphosphate + Pantothenate (R02473, EC 6.3.2.1). Catalysed by pantoate--beta-alanine ligase: panC (CVS54_00311).

## Reaction sequence 57 (genes listed for only part of it)
(1) Acetyl-CoA <=> Malonyl-CoA. ATP + Acetyl-CoA + HCO3- <=> ADP + Orthophosphate + Malonyl-CoA (R00742, EC 6.4.1.2). Catalysed by acetyl-CoA/propionyl-CoA/long-chain acyl-CoA carboxylase, biotin carboxylase, biotin carboxyl carrier protein: accC_1 (CVS54_00513), accC_2 (CVS54_01254).
(2) Malonyl-CoA <=> Malonyl-[acyl-carrier protein]. Malonyl-CoA + Acyl-carrier protein <=> CoA + Malonyl-[acyl-carrier protein] (R01626, EC 2.3.1.39). Catalysed by [acyl-carrier-protein] S-malonyltransferase: fabD (CVS54_01726).
(3) From the substrate of step 1: Acetyl-CoA <=> Acetyl-[acyl-carrier protein]. Reaction R01624. No gene is listed for this step.
(4) Acetyl-[acyl-carrier protein] + Malonyl-[acyl-carrier protein] <=> Acetoacetyl-[acp]. Acetyl-[acyl-carrier protein] + Malonyl-[acyl-carrier protein] <=> Acetoacetyl-[acp] + CO2 + Acyl-carrier protein (R04355, EC 2.3.1.179). Catalysed by 3-oxoacyl-[acyl-carrier-protein] synthase II: fabF_1 (CVS54_00117), fabF_2 (CVS54_01723).
* Alternative to steps 3-4: Acetyl-CoA + Malonyl-[acyl-carrier protein] <=> Acetoacetyl-[acp]. Acetyl-CoA + Malonyl-[acyl-carrier protein] <=> Acetoacetyl-[acp] + CoA + CO2 (R10707, EC 2.3.1.180). Catalysed by 3-oxoacyl-[acyl-carrier-protein] synthase III: fabH (CVS54_01725).

## Reaction sequence 58 (genes listed for only part of it)
(1) GTP <=> (8S)-3',8-Cyclo-7,8-dihydroguanosine 5'-triphosphate. GTP + S-Adenosyl-L-methionine + Reduced acceptor <=> (8S)-3',8-Cyclo-7,8-dihydroguanosine 5'-triphosphate + 5'-Deoxyadenosine + L-Methionine + Acceptor (R09394, EC 4.1.99.22). Catalysed by GTP 3',8-cyclase: moaA (CVS54_00474).
(2) (8S)-3',8-Cyclo-7,8-dihydroguanosine 5'-triphosphate <=> Precursor Z. (8S)-3',8-Cyclo-7,8-dihydroguanosine 5'-triphosphate + H2O <=> Precursor Z + Diphosphate (R11372, EC 4.6.1.17). Catalysed by cyclic pyranopterin monophosphate synthase: moaC2 (CVS54_00466).
(3) Precursor Z <=> Molybdopterin. Precursor Z + 2 Thiocarboxy-[sulfur-carrier protein] <=> Molybdopterin + 2 Sulfur-carrier protein (R09395, EC 2.8.1.12). Catalysed by molybdopterin synthase catalytic subunit: moaE2_1 (CVS54_00464).
(4) Molybdopterin <=> Adenylated molybdopterin. Reaction R09726. No gene is listed for this step.
(5) Adenylated molybdopterin <=> Molybdoenzyme molybdenum cofactor. Adenylated molybdopterin + Molybdate <=> Molybdoenzyme molybdenum cofactor + AMP + H2O (R09735, EC 2.10.1.1). Catalysed by molybdopterin molybdotransferase: moaE2_2 (CVS54_00467).

## Reaction sequence 59
(1) L-Ornithine <=> L-Glutamate 5-semialdehyde. L-Ornithine + 2-Oxoglutarate <=> L-Glutamate 5-semialdehyde + L-Glutamate (R00667, EC 2.6.1.13). Catalysed by ornithine--oxo-acid transaminase: rocD (CVS54_03285).
(2) L-Glutamate 5-semialdehyde <=> (S)-1-Pyrroline-5-carboxylate. L-Glutamate 5-semialdehyde <=> (S)-1-Pyrroline-5-carboxylate + H2O (R03314). Non-enzymatic.
(3) (S)-1-Pyrroline-5-carboxylate <=> L-Proline. L-Proline + NAD+ <=> (S)-1-Pyrroline-5-carboxylate + NADH + H+ (R01248, EC 1.5.1.2). Catalysed by pyrroline-5-carboxylate reductase: proC_2. Alternatively: Reaction R01251 (proC_2), as in step 4 of reaction sequence 38.
(4) L-Proline <=> (S)-1-Pyrroline-5-carboxylate. Reaction R01253 (putA_1, putA_2), as in step 1 of reaction sequence 43.

## Reaction sequence 60 (genes listed for only part of it)
(1) AMP <=> IMP. Reaction R00181. No gene is listed for this step.
(2) IMP <=> Inosine. IMP + H2O <=> Inosine + Orthophosphate (R01126, EC 3.1.3.5). Catalysed by 5'-nucleotidase: yhcR (CVS54_01042); 5'-nucleotidase: nagD (CVS54_03416).
(3) From the substrate of step 1: AMP <=> Adenosine. AMP + H2O <=> Adenosine + Orthophosphate (R00183, EC 3.1.3.5). Catalysed by 5'-nucleotidase: yhcR; 5'-nucleotidase: nagD.
(4) Adenosine <=> Inosine. Adenosine + H2O <=> Inosine + Ammonia (R01560, EC 3.5.4.4). Catalysed by adenosine deaminase: add (CVS54_01238).
(5) Inosine <=> Hypoxanthine. Inosine + Orthophosphate <=> Hypoxanthine + alpha-D-Ribose 1-phosphate (R01863, EC 2.4.2.1). Catalysed by purine-nucleoside phosphorylase: punA (CVS54_01252); purine-nucleoside phosphorylase: deoD (CVS54_00425).
(6) Hypoxanthine <=> Xanthine. Reaction R01768 or R01769. No gene is listed for this step.
(7) Xanthine <=> Urate. Reaction R02103 or R02107. No gene is listed for this step.

## Reaction sequence 61
(1) Chorismate <=> Prephenate (R01715, EC 5.4.99.5). Catalysed by chorismate mutase: tyrA_1 (CVS54_00130).
(2) Prephenate <=> Phenylpyruvate. Prephenate <=> Phenylpyruvate + H2O + CO2 (R01373, EC 4.2.1.51). Catalysed by prephenate dehydratase: pheA (CVS54_03252).
(3) Phenylpyruvate <=> L-Phenylalanine. L-Phenylalanine + 2-Oxoglutarate <=> Phenylpyruvate + L-Glutamate (R00694, EC 2.6.1.1, 2.6.1.9). Catalysed by aspartate aminotransferase: CVS54_02967; histidinol-phosphate aminotransferase: hisC_1, pat_1, pat_2.

## Reaction sequence 62
(1) Chorismate <=> Prephenate. Reaction R01715 (tyrA_1), as in step 1 of reaction sequence 61.
(2) Prephenate <=> 3-(4-Hydroxyphenyl)pyruvate. Prephenate + NAD+ <=> 3-(4-Hydroxyphenyl)pyruvate + CO2 + NADH + H+ (R01728, EC 1.3.1.12). Catalysed by prephenate dehydrogenase: tyrA_2 (CVS54_01393).
(3) 3-(4-Hydroxyphenyl)pyruvate <=> L-Tyrosine. L-Tyrosine + 2-Oxoglutarate <=> 3-(4-Hydroxyphenyl)pyruvate + L-Glutamate (R00734, EC 2.6.1.1, 2.6.1.9). Catalysed by aspartate aminotransferase: CVS54_02967; histidinol-phosphate aminotransferase: hisC_1, pat_1, pat_2.

## Reaction sequence 63 (genes listed for only part of it)
(1) Tetrahydrofolate <=> 5,10-Methylenetetrahydrofolate. 5,10-Methylenetetrahydrofolate + Glycine + H2O <=> Tetrahydrofolate + L-Serine (R00945, EC 2.1.2.1). Catalysed by glycine hydroxymethyltransferase: glyA1 (CVS54_01098).
(2) 5,10-Methylenetetrahydrofolate <=> 5,10-Methenyltetrahydrofolate. 5,10-Methylenetetrahydrofolate + NADP+ <=> 5,10-Methenyltetrahydrofolate + NADPH (R01220, EC 1.5.1.5). Catalysed by methylenetetrahydrofolate dehydrogenase (NADP+) / methenyltetrahydrofolate cyclohydrolase: folD (CVS54_01099).
(3) 5,10-Methenyltetrahydrofolate <=> 10-Formyltetrahydrofolate. 5,10-Methenyltetrahydrofolate + H2O <=> 10-Formyltetrahydrofolate + H+ (R01655, EC 3.5.4.9). Catalysed by methylenetetrahydrofolate dehydrogenase (NADP+) / methenyltetrahydrofolate cyclohydrolase: folD.
(4) 10-Formyltetrahydrofolate <=> Tetrahydrofolate. Reaction R00943. No gene is listed for this step.

## Reaction sequence 64 (genes listed for only part of it)
(1) Pyruvate <=> (R)-2-Methylmalate. Reaction R07399. No gene is listed for this step.
(2) (R)-2-Methylmalate <=> 2-Methylmaleate. (R)-2-Methylmalate <=> 2-Methylmaleate + H2O (R03896, EC 4.2.1.35). Catalysed by 3-isopropylmalate/(R)-2-methylmalate dehydratase large subunit: leuC; 3-isopropylmalate/(R)-2-methylmalate dehydratase small subunit: leuD.
(3) 2-Methylmaleate <=> D-erythro-3-Methylmalate. 2-Methylmaleate + H2O <=> D-erythro-3-Methylmalate (R03898, EC 4.2.1.35). Catalysed by 3-isopropylmalate/(R)-2-methylmalate dehydratase large subunit: leuC; 3-isopropylmalate/(R)-2-methylmalate dehydratase small subunit: leuD.
(4) D-erythro-3-Methylmalate <=> 2-Oxobutanoate. 2-Oxobutanoate + CO2 + NADH + H+ <=> D-erythro-3-Methylmalate + NAD+ (R00994, EC 1.1.1.85). Catalysed by 3-isopropylmalate dehydrogenase: leuB.

## Reaction sequence 65 (genes listed for only part of it)
(1) Betaine <=> N,N-Dimethylglycine. Reaction R13016. No gene is listed for this step.
(2) N,N-Dimethylglycine <=> Sarcosine. Reaction R01564 or R01565 or R13028. No gene is listed for this step.
(3) Sarcosine <=> Glycine. Sarcosine + H2O + Oxygen <=> Glycine + Formaldehyde + Hydrogen peroxide (R00610, EC 1.5.3.1). Catalysed by sarcosine oxidase: soxA_1 (CVS54_01039).
(4) Glycine <=> L-Serine. Reaction R00945 (glyA1), as in step 1 of reaction sequence 63.
(5) L-Serine <=> Pyruvate. L-Serine <=> Pyruvate + Ammonia (R00220, EC 4.3.1.17, 4.3.1.19). Catalysed by L-serine dehydratase: sdaA (CVS54_00806); threonine dehydratase: tdcB (CVS54_02533).

## Reaction sequence 66 (genes listed for only part of it)
(1) GMP <=> Guanosine. GMP + H2O <=> Guanosine + Orthophosphate (R01227, EC 3.1.3.5). Catalysed by 5'-nucleotidase: yhcR; 5'-nucleotidase: nagD.
(2) Guanosine <=> Guanine. Guanosine + Orthophosphate <=> Guanine + alpha-D-Ribose 1-phosphate (R02147, EC 2.4.2.1). Catalysed by purine-nucleoside phosphorylase: punA; purine-nucleoside phosphorylase: deoD.
(3) Guanine <=> Xanthine. Reaction R01676. No gene is listed for this step.
(4) Xanthine <=> Urate. Reaction R02103 or R02107. No gene is listed for this step.

## Further reactions
* Acetoacetyl-[acp] <=> (3R)-3-Hydroxybutanoyl-[acyl-carrier protein]. (3R)-3-Hydroxybutanoyl-[acyl-carrier protein] + NADP+ <=> Acetoacetyl-[acp] + NADPH + H+ (R04533, EC 1.1.1.100). Catalysed by 3-oxoacyl-[acyl-carrier protein] reductase: fabG_1 (CVS54_00235), fabG_2 (CVS54_00243), fabG1 (CVS54_01709), CVS54_02625.
* Butyryl-[acp] + Malonyl-[acyl-carrier protein] <=> 3-Oxohexanoyl-[acp]. Butyryl-[acp] + Malonyl-[acyl-carrier protein] <=> 3-Oxohexanoyl-[acp] + CO2 + Acyl-carrier protein (R04952, EC 2.3.1.179). Catalysed by 3-oxoacyl-[acyl-carrier-protein] synthase II: fabF_1, fabF_2.
* 3-Oxohexanoyl-[acp] <=> (3R)-3-Hydroxyhexanoyl-[acyl-carrier protein]. (3R)-3-Hydroxyhexanoyl-[acyl-carrier protein] + NADP+ <=> 3-Oxohexanoyl-[acp] + NADPH + H+ (R04953, EC 1.1.1.100). Catalysed by 3-oxoacyl-[acyl-carrier protein] reductase: fabG_1, fabG_2, fabG1, CVS54_02625.
* Hexanoyl-[acp] + Malonyl-[acyl-carrier protein] <=> 3-Oxooctanoyl-[acp]. Hexanoyl-[acp] + Malonyl-[acyl-carrier protein] <=> 3-Oxooctanoyl-[acp] + CO2 + Acyl-carrier protein (R04957, EC 2.3.1.179). Catalysed by 3-oxoacyl-[acyl-carrier-protein] synthase II: fabF_1, fabF_2.
* 3-Oxooctanoyl-[acp] <=> (3R)-3-Hydroxyoctanoyl-[acyl-carrier protein]. (3R)-3-Hydroxyoctanoyl-[acyl-carrier protein] + NADP+ <=> 3-Oxooctanoyl-[acp] + NADPH + H+ (R04536, EC 1.1.1.100). Catalysed by 3-oxoacyl-[acyl-carrier protein] reductase: fabG_1, fabG_2, fabG1, CVS54_02625.
* Octanoyl-[acp] + Malonyl-[acyl-carrier protein] <=> 3-Oxodecanoyl-[acp]. Octanoyl-[acp] + Malonyl-[acyl-carrier protein] <=> 3-Oxodecanoyl-[acp] + CO2 + Acyl-carrier protein (R04960, EC 2.3.1.179). Catalysed by 3-oxoacyl-[acyl-carrier-protein] synthase II: fabF_1, fabF_2.
* 3-Oxodecanoyl-[acp] <=> (3R)-3-Hydroxydecanoyl-[acyl-carrier protein]. (3R)-3-Hydroxydecanoyl-[acyl-carrier protein] + NADP+ <=> 3-Oxodecanoyl-[acp] + NADPH (R04534, EC 1.1.1.100). Catalysed by 3-oxoacyl-[acyl-carrier protein] reductase: fabG_1, fabG_2, fabG1, CVS54_02625.
* Decanoyl-[acp] + Malonyl-[acyl-carrier protein] <=> 3-Oxododecanoyl-[acp]. Decanoyl-[acp] + Malonyl-[acyl-carrier protein] <=> 3-Oxododecanoyl-[acp] + CO2 + Acyl-carrier protein (R04963, EC 2.3.1.179). Catalysed by 3-oxoacyl-[acyl-carrier-protein] synthase II: fabF_1, fabF_2.
* 3-Oxododecanoyl-[acp] <=> (3R)-3-Hydroxydodecanoyl-[acyl-carrier protein]. (3R)-3-Hydroxydodecanoyl-[acyl-carrier protein] + NADP+ <=> 3-Oxododecanoyl-[acp] + NADPH + H+ (R04964, EC 1.1.1.100). Catalysed by 3-oxoacyl-[acyl-carrier protein] reductase: fabG_1, fabG_2, fabG1, CVS54_02625.
* Dodecanoyl-[acyl-carrier protein] + Malonyl-[acyl-carrier protein] <=> 3-Oxotetradecanoyl-[acp]. Dodecanoyl-[acyl-carrier protein] + Malonyl-[acyl-carrier protein] <=> 3-Oxotetradecanoyl-[acp] + CO2 + Acyl-carrier protein (R04726, EC 2.3.1.179). Catalysed by 3-oxoacyl-[acyl-carrier-protein] synthase II: fabF_1, fabF_2.
* 3-Oxotetradecanoyl-[acp] <=> (3R)-3-Hydroxytetradecanoyl-[acyl-carrier protein]. (3R)-3-Hydroxytetradecanoyl-[acyl-carrier protein] + NADP+ <=> 3-Oxotetradecanoyl-[acp] + NADPH + H+ (R04566, EC 1.1.1.100). Catalysed by 3-oxoacyl-[acyl-carrier protein] reductase: fabG_1, fabG_2, fabG1, CVS54_02625.
* Tetradecanoyl-[acp] + Malonyl-[acyl-carrier protein] <=> 3-Oxohexadecanoyl-[acp]. Tetradecanoyl-[acp] + Malonyl-[acyl-carrier protein] <=> 3-Oxohexadecanoyl-[acp] + CO2 + Acyl-carrier protein (R04968, EC 2.3.1.179). Catalysed by 3-oxoacyl-[acyl-carrier-protein] synthase II: fabF_1, fabF_2.
* 3-Oxohexadecanoyl-[acp] <=> (3R)-3-Hydroxypalmitoyl-[acyl-carrier protein]. (3R)-3-Hydroxypalmitoyl-[acyl-carrier protein] + NADP+ <=> 3-Oxohexadecanoyl-[acp] + NADPH + H+ (R04543, EC 1.1.1.100). Catalysed by 3-oxoacyl-[acyl-carrier protein] reductase: fabG_1, fabG_2, fabG1, CVS54_02625.
* 3-Hydroxypropionyl-CoA <=> Propenoyl-CoA. 3-Hydroxypropionyl-CoA <=> Propenoyl-CoA + H2O (R03045, EC 4.2.1.17). Catalysed by enoyl-CoA hydratase: echA8.
* Propanoyl-CoA <=> (S)-Methylmalonyl-CoA. ATP + Propanoyl-CoA + HCO3- <=> ADP + Orthophosphate + (S)-Methylmalonyl-CoA (R01859, EC 6.4.1.3). Catalysed by acetyl-CoA/propionyl-CoA/long-chain acyl-CoA carboxylase, biotin carboxylase, biotin carboxyl carrier protein: accC_1, accC_2; propionyl-CoA/long-chain acyl-CoA carboxylase carboxyl transferase subunit: accD5 (CVS54_01262).
* OPC8-CoA <=> trans-2-Enoyl-OPC8-CoA. OPC8-CoA + FAD <=> trans-2-Enoyl-OPC8-CoA + FADH2 (R07888, EC 1.3.3.6). Catalysed by acyl-CoA oxidase: fadE.
* 3-Oxo-OPC8-CoA <=> OPC6-CoA. OPC6-CoA + Acetyl-CoA <=> CoA + 3-Oxo-OPC8-CoA (R07891, EC 2.3.1.16). Catalysed by acetyl-CoA acyltransferase: fadA5, fadA.
* OPC6-CoA <=> trans-2-Enoyl-OPC6-CoA. OPC6-CoA + FAD <=> trans-2-Enoyl-OPC6-CoA + FADH2 (R07892, EC 1.3.3.6). Catalysed by acyl-CoA oxidase: fadE.
* 3-Oxo-OPC6-CoA <=> OPC4-CoA. OPC4-CoA + Acetyl-CoA <=> CoA + 3-Oxo-OPC6-CoA (R07895, EC 2.3.1.16). Catalysed by acetyl-CoA acyltransferase: fadA5, fadA.
* OPC4-CoA <=> trans-2-Enoyl-OPC4-CoA. OPC4-CoA + FAD <=> trans-2-Enoyl-OPC4-CoA + FADH2 (R07896, EC 1.3.3.6). Catalysed by acyl-CoA oxidase: fadE.
* 3-Oxo-OPC4-CoA <=> (+)-7-Isojasmonic acid CoA. (+)-7-Isojasmonic acid CoA + Acetyl-CoA <=> CoA + 3-Oxo-OPC4-CoA (R07899, EC 2.3.1.16). Catalysed by acetyl-CoA acyltransferase: fadA5, fadA.
* 2-Oxoglutarate <=> L-Glutamate. L-Glutamate + NADP+ + H2O <=> 2-Oxoglutarate + Ammonia + NADPH + H+ (R00248, EC 1.4.1.13, 1.4.1.4). Catalysed by glutamate dehydrogenase (NADP+): gdh (CVS54_02565); glutamate synthase (NADPH) large chain: gltB (CVS54_01883); glutamate synthase (NADPH) small chain: gltD (CVS54_01884).
* D-Erythrose 4-phosphate + Glycerone phosphate <=> Sedoheptulose 1,7-bisphosphate. Sedoheptulose 1,7-bisphosphate <=> Glycerone phosphate + D-Erythrose 4-phosphate (R01829, EC 4.1.2.13). Catalysed by fructose-bisphosphate aldolase, class II: fbaA, fba.
* 5'-Methylthioadenosine <=> 5-Methylthio-D-ribose. 5'-Methylthioadenosine + H2O <=> Adenine + 5-Methylthio-D-ribose (R01401, EC 3.2.2.9). Catalysed by adenosylhomocysteine nucleosidase: mtnN (CVS54_00858).
* Geranylgeranyl diphosphate <=> Prephytoene diphosphate. 2 Geranylgeranyl diphosphate <=> Diphosphate + Prephytoene diphosphate (R02065, EC 2.5.1.32). Catalysed by 15-cis-phytoene synthase: crtB (CVS54_02759).
* Prephytoene diphosphate <=> 15-cis-Phytoene. Prephytoene diphosphate <=> Diphosphate + 15-cis-Phytoene (R04218, EC 2.5.1.32). Catalysed by 15-cis-phytoene synthase: crtB.
* Chorismate <=> 2-Amino-2-deoxyisochorismate. 2-Amino-2-deoxyisochorismate + L-Glutamate <=> Chorismate + L-Glutamine (R08956, EC 2.6.1.86). Catalysed by 2-amino-4-deoxychorismate synthase: trpE (CVS54_02214).
* Dolichyl phosphate D-mannose + [Protein]-L-serine <=> (Man)1 (Ser/Thr)1. Dolichyl phosphate D-mannose + [Protein]-L-serine <=> Dolichyl phosphate + G13027 (R07620, EC 2.4.1.109). Catalysed by dolichyl-phosphate-mannose-protein mannosyltransferase: pmt (CVS54_02663).
* 5-Aminopentanoate <=> 5-Oxopentanoate. 5-Aminopentanoate + 2-Oxoglutarate <=> 5-Oxopentanoate + L-Glutamate (R02274, EC 2.6.1.48). Catalysed by 4-aminobutyrate aminotransferase / (S)-3-amino-2-methylpropionate transaminase / 5-aminovalerate transaminase: gabT_1, gabT_2.
* 5-Oxopentanoate <=> Glutarate. 5-Oxopentanoate + NAD+ + H2O <=> Glutarate + NADH + H+ (R02401, EC 1.2.1.20). Catalysed by succinate-semialdehyde dehydrogenase / glutarate-semialdehyde dehydrogenase: sad_1, gabD1, sad_2.
* Glutaryl-CoA <=> Crotonoyl-CoA. Glutaryl-CoA + Electron-transferring flavoprotein <=> Crotonoyl-CoA + Reduced electron-transferring flavoprotein + CO2 (R02488, EC 1.3.8.6). Catalysed by glutaryl-CoA dehydrogenase: mmgC_2 (CVS54_01066).
* D-Glycerate <=> 2-Phospho-D-glycerate. D-Glycerate + ATP <=> 2-Phospho-D-glycerate + ADP (R08572, EC 2.7.1.165). Catalysed by glycerate 2-kinase: glxK (CVS54_02973), garK (CVS54_03254).
* 2-Phosphoglycolate <=> Glycolate. 2-Phosphoglycolate + H2O <=> Glycolate + Orthophosphate (R01334, EC 3.1.3.18). Catalysed by phosphoglycolate phosphatase: CVS54_00068.
* Glycolate + Oxygen <=> Glyoxylate + Hydrogen peroxide (R00475, EC 1.1.3.15). Catalysed by glycolate dehydrogenase FAD-linked subunit: CVS54_01093.
* Malonyl-[acp] methyl ester <=> 3-Ketoglutaryl-[acp] methyl ester. Malonyl-[acp] methyl ester + Malonyl-[acyl-carrier protein] <=> 3-Ketoglutaryl-[acp] methyl ester + CO2 + Acyl-carrier protein (R10115, EC 2.3.1.179). Catalysed by 3-oxoacyl-[acyl-carrier-protein] synthase II: fabF_1, fabF_2.
* 3-Ketoglutaryl-[acp] methyl ester <=> 3-Hydroxyglutaryl-[acp] methyl ester. 3-Ketoglutaryl-[acp] methyl ester + NADPH + H+ <=> 3-Hydroxyglutaryl-[acp] methyl ester + NADP+ (R10116, EC 1.1.1.100). Catalysed by 3-oxoacyl-[acyl-carrier protein] reductase: fabG_1, fabG_2, fabG1, CVS54_02625.
* Glutaryl-[acp] methyl ester <=> 3-Ketopimeloyl-[acp] methyl ester. Glutaryl-[acp] methyl ester + Malonyl-[acyl-carrier protein] <=> 3-Ketopimeloyl-[acp] methyl ester + CO2 + Acyl-carrier protein (R10119, EC 2.3.1.179). Catalysed by 3-oxoacyl-[acyl-carrier-protein] synthase II: fabF_1, fabF_2.
* 3-Ketopimeloyl-[acp] methyl ester <=> 3-Hydroxypimeloyl-[acp] methyl ester. 3-Ketopimeloyl-[acp] methyl ester + NADPH + H+ <=> 3-Hydroxypimeloyl-[acp] methyl ester + NADP+ (R10120, EC 1.1.1.100). Catalysed by 3-oxoacyl-[acyl-carrier protein] reductase: fabG_1, fabG_2, fabG1, CVS54_02625.
* 4-Amino-5-hydroxymethyl-2-methylpyrimidine diphosphate + 2-(2-Carboxy-4-methylthiazol-5-yl)ethyl phosphate <=> Thiamin monophosphate. 4-Amino-5-hydroxymethyl-2-methylpyrimidine diphosphate + 2-(2-Carboxy-4-methylthiazol-5-yl)ethyl phosphate <=> Thiamin monophosphate + Diphosphate + CO2 (R10712, EC 2.5.1.3). Catalysed by hydroxymethylpyrimidine kinase / phosphomethylpyrimidine kinase / thiamine-phosphate diphosphorylase: thiD.
* Thiamin monophosphate <=> Thiamin diphosphate. ATP + Thiamin monophosphate <=> ADP + Thiamin diphosphate (R00617, EC 2.7.4.16). Catalysed by thiamine-monophosphate kinase: thiL (CVS54_02044).
* 2-Methoxy-6-all-trans-polyprenyl-1,4-benzoquinol <=> 5-Methoxy-2-methyl-3-(all-trans-polyprenyl)benzene-1,4-diol. S-Adenosyl-L-methionine + 2-Methoxy-6-all-trans-polyprenyl-1,4-benzoquinol <=> S-Adenosyl-L-homocysteine + 5-Methoxy-2-methyl-3-(all-trans-polyprenyl)benzene-1,4-diol (R09737, EC 2.1.1.201). Catalysed by demethylmenaquinone methyltransferase / 2-methoxy-6-polyprenyl-1,4-benzoquinol methylase: menG_2.
* UDP-glucose <=> UDP-glucuronate. UDP-glucose + H2O + 2 NAD+ <=> UDP-glucuronate + 2 NADH + 2 H+ (R00286, EC 1.1.1.22). Catalysed by UDPglucose 6-dehydrogenase: tuaD (CVS54_02149).
* Xylitol <=> D-Xylulose. Xylitol + NAD+ <=> D-Xylulose + NADH + H+ (R01896, EC 1.1.1.14). Catalysed by L-iditol 2-dehydrogenase: gutB (CVS54_03535).
* D-Xylulose <=> D-Xylulose 5-phosphate. ATP + D-Xylulose <=> ADP + D-Xylulose 5-phosphate (R01639, EC 2.7.1.17). Catalysed by xylulokinase: xylB_1 (CVS54_00534), xylB_2 (CVS54_03320), xylB_3 (CVS54_03475), xylB_4 (CVS54_03539).
* trans-Cinnamate <=> cis-3-(3-Carboxyethenyl)-3,5-cyclohexadiene-1,2-diol. trans-Cinnamate + Oxygen + NADH + H+ <=> cis-3-(3-Carboxyethenyl)-3,5-cyclohexadiene-1,2-diol + NAD+ (R06783, EC 1.14.12.19). Catalysed by 3-phenylpropionate/trans-cinnamate dioxygenase ferredoxin component: bphA3 (CVS54_01690).
* L-Galactose <=> L-Galactono-1,4-lactone. L-Galactose + NAD+ <=> L-Galactono-1,4-lactone + NADH + H+ (R07675, EC 1.1.1.122). Catalysed by D-threo-aldose 1-dehydrogenase: fdh_2 (CVS54_03332).
* Isopenicillin N <=> Penicillin N (R04147, EC 5.1.1.17). Catalysed by isopenicillin-N epimerase: cefD (CVS54_03345).
* Oxaloacetate <=> L-Aspartate. L-Aspartate + 2-Oxoglutarate <=> Oxaloacetate + L-Glutamate (R00355, EC 2.6.1.1). Catalysed by aspartate aminotransferase: CVS54_02967.
* Pyruvate <=> L-Alanine. L-Alanine + 2-Oxoglutarate <=> Pyruvate + L-Glutamate (R00258, EC 2.6.1.2). Catalysed by alanine-synthesizing transaminase: aspC_1 (CVS54_02325), aspC_2 (CVS54_03164).
* (6Z,9Z,12Z,15Z,18Z,21Z)-Tetracosahexaenoyl-CoA => (2E,6Z,9Z,12Z,15Z,18Z,21Z)-Tetracosaheptaenoyl-CoA. (6Z,9Z,12Z,15Z,18Z,21Z)-Tetracosahexaenoyl-CoA + Oxygen <=> (2E,6Z,9Z,12Z,15Z,18Z,21Z)-Tetracosaheptaenoyl-CoA + Hydrogen peroxide (R07934, EC 1.3.3.6). Catalysed by acyl-CoA oxidase: fadE.
* (6Z,9Z,12Z,15Z,18Z)-Tetracosapentaenoyl-CoA => (2E,6Z,9Z,12Z,15Z,18Z)-Tetracosahexaenoyl-CoA. (6Z,9Z,12Z,15Z,18Z)-Tetracosapentaenoyl-CoA + Oxygen <=> (2E,6Z,9Z,12Z,15Z,18Z)-Tetracosahexaenoyl-CoA + Hydrogen peroxide (R07950, EC 1.3.3.6). Catalysed by acyl-CoA oxidase: fadE.
* Anthraniloyl-CoA <=> 2-Methylquinolin-4-ol. Anthraniloyl-CoA + 2 Malonyl-CoA <=> 2-Methylquinolin-4-ol + 3 CO2 + 3 CoA (R12049, EC 2.3.1.-). Catalysed by acyl carrier protein: acpP (CVS54_01724).
* Indoleglycerol phosphate <=> Indole. Indoleglycerol phosphate <=> Indole + D-Glyceraldehyde 3-phosphate (R02340, EC 4.2.1.20). Catalysed by tryptophan synthase alpha chain: trpA; tryptophan synthase beta chain: trpB.
* Acetate <=> Acetyl-CoA. ATP + Acetate + CoA <=> AMP + Diphosphate + Acetyl-CoA (R00235, EC 6.2.1.1). Catalysed by acetyl-CoA synthetase: acsA_1 (CVS54_01531), acsA_2 (CVS54_02860), acsA_4 (CVS54_03619).
* 2-Oxo-3-hydroxy-4-phosphobutanoate <=> O-Phospho-4-hydroxy-L-threonine. O-Phospho-4-hydroxy-L-threonine + 2-Oxoglutarate <=> 2-Oxo-3-hydroxy-4-phosphobutanoate + L-Glutamate (R05085, EC 2.6.1.52). Catalysed by phosphoserine aminotransferase: serC.
* Pyridoxine phosphate <=> Pyridoxal phosphate. Pyridoxine phosphate + Oxygen <=> Hydrogen peroxide + Pyridoxal phosphate (R00278, EC 1.4.3.5). Catalysed by pyridoxamine 5'-phosphate oxidase: pdxH (CVS54_01703).
* Thiamin monophosphate <=> Thiamine. Thiamin monophosphate + H2O <=> Thiamine + Orthophosphate (R02135, EC 3.1.3.100). Catalysed by ribosome biogenesis GTPase / thiamine phosphate phosphatase: rsgA (CVS54_02315).
* UDP-N-acetyl-alpha-D-glucosamine <=> UDP-2-acetamido-2,6-dideoxy-beta-L-arabino-hexos-4-ulose. UDP-N-acetyl-alpha-D-glucosamine <=> UDP-2-acetamido-2,6-dideoxy-beta-L-arabino-hexos-4-ulose + H2O (R09697, EC 4.2.1.115). Catalysed by UDP-N-acetylglucosamine 4,6-dehydratase: pseB (CVS54_02360).
* 2-trans,6-trans-Farnesal <=> Farnesoic acid. 2-trans,6-trans-Farnesal + NAD+ + H2O <=> Farnesoic acid + NADH + H+ (R08146, EC 1.2.1.3). Catalysed by aldehyde dehydrogenase (NAD+): aldA (CVS54_01565).
* L-Threonine <=> 2-Oxobutanoate. L-Threonine <=> 2-Oxobutanoate + Ammonia (R00996, EC 4.3.1.19). Catalysed by threonine dehydratase: tdcB.
* (Gal)1 (GlcNAc)2 (S)1 <=> (Gal)1 (GlcNAc)1 (S)1. G13074 + H2O <=> G01391 + N-Acetyl-D-glucosamine (R07809, EC 3.2.1.52). Catalysed by hexosaminidase: dag_1 (CVS54_01088), CVS54_01097.
* (Gal)1 (GlcNAc)2 (S)2 <=> (Gal)1 (GlcNAc)1 (S)1. G13073 + H2O <=> G01391 + N-Acetyl-D-glucosamine 6-sulfate (R07810, EC 3.2.1.52). Catalysed by hexosaminidase: dag_1, CVS54_01097.
* S-Adenosyl-L-homocysteine <=> S-Ribosyl-L-homocysteine. S-Adenosyl-L-homocysteine + H2O <=> S-Ribosyl-L-homocysteine + Adenine (R00194, EC 3.2.2.9). Catalysed by adenosylhomocysteine nucleosidase: mtnN.
* N-Acetyl-D-mannosamine 6-phosphate <=> N-Acetylneuraminate 9-phosphate. N-Acetylneuraminate 9-phosphate + Orthophosphate <=> N-Acetyl-D-mannosamine 6-phosphate + Phosphoenolpyruvate + H2O (R04435, EC 2.5.1.56). Catalysed by N-acetylneuraminate synthase: legI (CVS54_03075).
* 6-Amino-6-deoxyfutalosine <=> Futalosine. 6-Amino-6-deoxyfutalosine + H2O <=> Futalosine + Ammonia (R10695, EC 3.5.4.40). Catalysed by aminodeoxyfutalosine deaminase: atzA (CVS54_03661).
* Very-long-chain acyl-CoA <=> Very-long-chain alpha-carboxyacyl-CoA. ATP + Very-long-chain acyl-CoA + HCO3- <=> ADP + Orthophosphate + Very-long-chain alpha-carboxyacyl-CoA (R13256, EC 6.4.1.-). Catalysed by acetyl-CoA/propionyl-CoA/long-chain acyl-CoA carboxylase, biotin carboxylase, biotin carboxyl carrier protein: accC_1, accC_2; propionyl-CoA/long-chain acyl-CoA carboxylase carboxyl transferase subunit: accD5.
* (2R)-3-Sulfolactate <=> 3-Sulfopyruvate. (2R)-3-Sulfolactate + NAD+ <=> 3-Sulfopyruvate + NADH + H+ (R07136, EC 1.1.1.37). Catalysed by malate dehydrogenase: mdh.
* L-Arginine <=> L-Ornithine + Urea. L-Arginine + H2O <=> L-Ornithine + Urea (R00551, EC 3.5.3.1). Catalysed by arginase: rocF (CVS54_00819), dcsB (CVS54_01897), arg (CVS54_02283).
* D-glycero-beta-D-manno-Heptose 7-phosphate <=> D-glycero-beta-D-manno-Heptose 1,7-bisphosphate. ATP + D-glycero-beta-D-manno-Heptose 7-phosphate <=> ADP + D-glycero-beta-D-manno-Heptose 1,7-bisphosphate (R05646, EC 2.7.1.167). Catalysed by D-beta-D-heptose 7-phosphate kinase / D-beta-D-heptose 1-phosphate adenosyltransferase: hldE (CVS54_00376).
* D-glycero-beta-D-manno-Heptose 1-phosphate <=> ADP-D-glycero-beta-D-manno-heptose. ATP + D-glycero-beta-D-manno-Heptose 1-phosphate <=> Diphosphate + ADP-D-glycero-beta-D-manno-heptose (R05644, EC 2.7.7.70). Catalysed by D-beta-D-heptose 7-phosphate kinase / D-beta-D-heptose 1-phosphate adenosyltransferase: hldE.
* Propanoyl-CoA <=> Propenoyl-CoA. Propanoyl-CoA + Oxygen <=> Propenoyl-CoA + Hydrogen peroxide (R12356, EC 1.3.3.6). Catalysed by acyl-CoA oxidase: fadE.
* 3-Oxopropanoate <=> Acetyl-CoA. 3-Oxopropanoate + CoA + NAD+ <=> Acetyl-CoA + CO2 + NADH + H+ (R00705, EC 1.2.1.18, 1.2.1.27). Catalysed by malonate-semialdehyde dehydrogenase (acetylating) / methylmalonate-semialdehyde dehydrogenase: bauC_1 (CVS54_02725), bauC_2 (CVS54_03308).

This pathway is Metabolic pathways - Microbacterium oxydans.
KEGG pathway moy01100
